SRR9220350.asm1 (Gibbons-Lab/2021_microbiome_course_data): One carbon pool by folate
Organism: an organism or community that the file does not name
3 reactions and 5 genes.
The model file names no subsystems; reactions are grouped by the subsystem or pathway that their identifiers have in BiGG, VMH, KEGG or MetaCyc, so a group may be only a fragment of its pathway.

- 7,8-Dihydrofolate + H+ + Nicotinamide adenine dinucleotide - reduced -> Nicotinamide adenine dinucleotide + 5,6,7,8-Tetrahydrofolate in the cytosol. Dihydrofolate reductase (NAD+) (EC 1.5.1.3), encoded by k141_230_47 or k141_35_88. KEGG R00936; MetaNetX MNXR97402.
- S Aminomethyldihydrolipoylprotein CH6NS2X + 5,6,7,8-Tetrahydrofolate -> Dihydrolipolprotein H2S2X + 5,10-Methylenetetrahydrofolate + Ammonium in the cytosol. Glycine cleavage complex (EC 2.1.2.10), encoded by k141_143_42 or (k141_143_41 and k141_143_42). KEGG R04125; MetaNetX MNXR100068.
- N1-(5-Phospho-D-ribosyl)glycinamide + H2O + 5,10-Methenyltetrahydrofolate -> N2-Formyl-N1-(5-phospho-D-ribosyl)glycinamide + 2 H+ + 5,6,7,8-Tetrahydrofolate in the cytosol. FGFT_1, encoded by k141_146_19.